Streptomycin biosynthesis - Bacillus sp. A260
KEGG pathway baaz00521
Organism: Bacillus sp. A260 (Prokaryotes > Bacteria > Bacilli > Bacillus)
Projected from a reference pathway through KEGG orthologs, so not all of it need apply to this organism.
Only part of this genome's gene assignments is listed here.
Class: Metabolism > Biosynthesis of other secondary metabolites

[dTDP-L-Rha biosynthesis, Glc-1P => dTDP-L-Rha (module M00793, complete in this genome)]
Step 1: D-Glucose 1-phosphate => dTDP-glucose. Reaction R02328.
Step 2: dTDP-glucose => dTDP-4-oxo-6-deoxy-D-glucose. dTDP-glucose <=> dTDP-4-oxo-6-deoxy-D-glucose + H2O (R06513, EC 4.2.1.46). Catalysed by dTDP-glucose 4,6-dehydratase: rfbB (GD442_06005).
Step 3: dTDP-4-oxo-6-deoxy-D-glucose => dTDP-4-dehydro-beta-L-rhamnose. Reaction R06514.
Step 4: dTDP-4-dehydro-beta-L-rhamnose => dTDP-L-rhamnose. dTDP-L-rhamnose + NADP+ <=> dTDP-4-dehydro-beta-L-rhamnose + NADPH + H+ (R02777, EC 1.1.1.133). Catalysed by dTDP-4-dehydrorhamnose reductase: rfbD (GD442_06010).

[Further reactions]
D-Glucose => D-Glucose 6-phosphate. ATP + D-Glucose <=> ADP + D-Glucose 6-phosphate (R00299, EC 2.7.1.2). Catalysed by glucokinase: glcK (GD442_20910).

[Modules complete in this genome]
dTDP-L-Rha biosynthesis, Glc-1P => dTDP-L-Rha (M00793)
